Organism: Homo sapiens
Category: Metabolic

## Description
A triglyceride (TG, triacylglycerol, TAG, or triacylglyceride) is an ester derived from glycerol and three fatty acids. Triglycerides are the main constituents of body fat in humans and other animals, as well as vegetable fat. They are also present in the blood to enable the bidirectional transference of adipose fat and blood glucose from the liver, and are a major component of human skin oils. (Wikipedia) De novo biosynthesis of triglycerides is also known as the phosphatidic acid pathway, and it is mainly associated with the liver and adipose tissue. All membrane-localized enzymes are coloured dark green in the image. First, dihydroxyacetone phosphate (or glycerone phosphate) from glycolysis is used by the cytosolic enzyme glycerol-3-phosphate dehydrogenase [NAD(+)] to synthesize sn-glycerol 3-phosphate. Second, the mitochondrial outer membrane enzyme glycerol-3-phosphate acyltransferase esterifies an acyl-group to the sn-1 position of sn-glycerol 3-phosphate to form 1-acyl-sn-glycerol 3-phosphate (lysophosphatidic acid or LPA). The next three steps are localized to the endoplasmic reticulum membrane. The enzyme 1-acyl-sn-glycerol-3-phosphate acyltransferase converts LPA into phosphatidic acid (1,2-diacyl-sn-glycerol 3-phosphate) by esterifying an acyl-group to the sn-2 position of the glycerol backbone. Next, magnesium-dependent phosphatidate phosphatase catalyzes the conversion of phosphatidic acid into diacylglycerol. Last, the enzyme diacylglycerol O-acyltransferase synthesizes triacylglycerol from diacylglycerol and a fatty acyl-CoA.

## Reactions
1. NADH + Dihydroxyacetone phosphate + Hydrogen Ion => NAD + Glycerol 3-phosphate; catalyst: Glycerol-3-phosphate dehydrogenase [NAD(+)], cytoplasmic (GPD1)
2. Gondoyl-CoA + Glycerol 3-phosphate => Coenzyme A + LPA(20:1(11Z)/0:0); catalyst: Glycerol-3-phosphate acyltransferase 1, mitochondrial (GPAM)
3. Osbondoyl-CoA + LPA(20:1(11Z)/0:0) => Coenzyme A + PA(20:1(11Z)/22:5(4Z,7Z,10Z,13Z,16Z)); catalyst: 1-acyl-sn-glycerol-3-phosphate acyltransferase alpha (AGPAT1)
4. Water + PA(20:1(11Z)/22:5(4Z,7Z,10Z,13Z,16Z)) => DG(20:1(11Z)/22:5(4Z,7Z,10Z,13Z,16Z)/0:0) + Phosphate; catalyst: Phosphatidate phosphatase LPIN1 (LPIN1)
5. Nervonoyl-CoA + DG(20:1(11Z)/22:5(4Z,7Z,10Z,13Z,16Z)/0:0) => Coenzyme A + TG(20:1(11Z)/22:5(4Z,7Z,10Z,13Z,16Z)/24:1(15Z)); catalyst: Diacylglycerol O-acyltransferase 1 (DGAT1)

## Linked pathways
Glycolysis via Dihydroxyacetone phosphate

## Proteins
Glycerol-3-phosphate acyltransferase 1, mitochondrial (GPAM, Q9HCL2); Glycerol-3-phosphate dehydrogenase [NAD(+)], cytoplasmic (GPD1, P21695); 1-acyl-sn-glycerol-3-phosphate acyltransferase alpha (AGPAT1, Q99943); Diacylglycerol O-acyltransferase 1 (DGAT1, O75907); Phosphatidate phosphatase LPIN1 (LPIN1, Q14693)

## Metabolites
Coenzyme A; DG(20:1(11Z)/22:5(4Z,7Z,10Z,13Z,16Z)/0:0); Dihydroxyacetone phosphate; Glycerol 3-phosphate; Gondoyl-CoA; Hydrogen Ion; LPA(20:1(11Z)/0:0); NAD; NADH; Nervonoyl-CoA; Osbondoyl-CoA; PA(20:1(11Z)/22:5(4Z,7Z,10Z,13Z,16Z)); Phosphate; TG(20:1(11Z)/22:5(4Z,7Z,10Z,13Z,16Z)/24:1(15Z)); Water

## References
PMID 18238778, PMID 21873652, PMID 16214399, PMID 8944226, PMID 24549054, PMID 7772607, PMID 14702039, PMID 17974005

Pathway: De Novo Triacylglycerol Biosynthesis TG(20:1(11Z)/22:5(4Z,7Z,10Z,13Z,16Z)/24:1(15Z)) (SMP0022885, PW023760)